One subsystem of Klebsiella_pneumoniae_subsp._pneumoniae_HS11286_Metacyc (JunGeng/Microbiota-D3), a genome-scale metabolic model of Klebsiella pneumoniae subsp. pneumoniae HS11286: 3 reactions and 6 genes.

- 2,5-didehydro-D-gluconate + NADPH + H+ -> 2-keto-L-gulonate + NADP+ in the system. 2,5-didehydrogluconate reductase (2-keto-L-gulonate forming);2,5-diketo-D-gluconate reductase (EC 1.1.1.346), encoded by KPHS_09480 or KPHS_45590. PMID 3597405, 10427017, 9618487.
- an oxidized electron carrier + D-gluconate -> 2-keto-D-gluconate + A(H2) in the system. gluconate 2-dehydrogenase;D-gluconate dehydrogenase (EC 1.1.99.3), encoded by KPHS_30610 or KPHS_30620 or KPHS_30630.
- D-Glucose + UQ -> D-glucono-1,5-lactone + UQH2 in the system. glucose dehydrogenase;D-glucose dehydrogenase (EC 1.1.5.2), encoded by KPHS_08580.

Genes: KPHS_09480, KPHS_45590, KPHS_30610, KPHS_30620, KPHS_30630, KPHS_08580

Subsystem: L-ascorbate biosynthesis VI (engineered pathway)